Path2Models BMID000000142001: Carbon fixation in photosynthetic organisms
Organism: Vulcanisaeta moutnovskia (strain 768-28)
19 reactions and 26 genes.
The model assigns no subsystems; reactions are grouped by the KEGG pathway of their KEGG reaction, so a group may be only a fragment of its pathway. Arrows are two-way because the pipeline did not curate directions.

- D-fructofuranose 1,6-bisphosphate(4-) <=> D-glyceraldehyde 3-phosphate + glycerone phosphate in the intracellular. D-fructose-1,6-bisphosphate D-glyceraldehyde-3-phosphate-lyase (glycerone-phosphate-forming) (EC 4.1.2.13), encoded by VMUT_RS06540 or fbp or MetaCyc_GHEG_1291_MONOMER or MetaCyc_GHEG_2368_MONOMER.
- glycerone phosphate <=> D-glyceraldehyde 3-phosphate in the intracellular. D-glyceraldehyde-3-phosphate aldose-ketose-isomerase (EC 5.3.1.1), encoded by tpiA or MetaCyc_GHEG_2131_MONOMER.
- H(+) + NADH(2-) + 3-phosphonato-D-glyceroyl phosphate(4-) <=> D-glyceraldehyde 3-phosphate + NAD(+) + phosphate in the intracellular. D-glyceraldehyde-3-phosphate:NAD+ oxidoreductase (phosphorylating) (EC 1.2.1.12, 1.2.1.13, 1.2.1.59), encoded by VMUT_RS02045.
- H(+) + 3-phosphonato-D-glyceroyl phosphate(4-) + NADPH <=> NADP(+) + D-glyceraldehyde 3-phosphate + phosphate in the intracellular. D-glyceraldehyde-3-phosphate:NADP+ oxidoreductase (phosphorylating) (EC 1.2.1.13, 1.2.1.59), encoded by VMUT_RS02045 or MetaCyc_GHEG_399_MONOMER.
- sedoheptulose 7-phosphate(2-) + D-glyceraldehyde 3-phosphate <=> D-xylulose 5-phosphate(2-) + D-ribose 5-phosphate in the intracellular. Sedoheptulose-7-phosphate:D-glyceraldehyde-3-phosphate glycolaldehyde transferase (EC 2.2.1.1), encoded by VMUT_RS12495 or MetaCyc_GHEG_1454_MONOMER.
- D-ribulose 5-phosphate(2-) <=> D-ribose 5-phosphate in the intracellular. D-ribose-5-phosphate aldose-ketose-isomerase (EC 5.3.1.20, 5.3.1.6), encoded by rpiA or MetaCyc_GHEG_797_MONOMER.
- D-xylulose 5-phosphate(2-) + D-erythrose 4-phosphate(2-) <=> D-glyceraldehyde 3-phosphate + beta-D-fructofuranose 6-phosphate(2-) in the intracellular. D-Fructose 6-phosphate:D-glyceraldehyde-3-phosphate glycolaldehyde transferase (EC 2.2.1.1), encoded by VMUT_RS12495 or MetaCyc_GHEG_1454_MONOMER.
- H2O + D-fructofuranose 1,6-bisphosphate(4-) <=> beta-D-fructofuranose 6-phosphate(2-) + phosphate in the intracellular. D-Fructose-1,6-bisphosphate 1-phosphohydrolase (EC 3.1.3.11), encoded by fbp or VMUT_RS06545.
- H(+) + oxaloacetate + NADPH <=> NADP(+) + (S)-malate in the intracellular. (S)-malate:NADP+ oxidoreductase (EC 1.1.1.299, 1.1.1.82), encoded by VMUT_RS01070 or MetaCyc_GHEG_208_MONOMER or MetaCyc_GHEG_1817_MONOMER.
- H(+) + NADH(2-) + oxaloacetate <=> NAD(+) + (S)-malate in the intracellular. (S)-malate:NAD+ oxidoreductase (EC 1.1.1.299, 1.1.1.37, 1.1.1.38), encoded by VMUT_RS01070.
- NAD(+) + (S)-malate <=> NADH(2-) + CO(2) + pyruvate in the intracellular. (S)-malate:NAD+ oxidoreductase (decarboxylating) (EC 1.1.1.38, 1.1.1.39, 1.1.1.40, 4.1.1.3), encoded by VMUT_RS09190 or MetaCyc_GHEG_208_MONOMER or MetaCyc_GHEG_1817_MONOMER.
- CO(2) + ADP + phosphoenolpyruvate <=> ATP + oxaloacetate in the intracellular. ATP:oxaloacetate carboxy-lyase (transphosphorylating;phosphoenolpyruvate-forming) (EC 4.1.1.49), encoded by VMUT_RS08190.
- oxaloacetate + L-glutamate <=> 2-oxoglutarate + L-aspartate(1-) in the intracellular. L-Aspartate:2-oxoglutarate aminotransferase (EC 2.6.1.1), encoded by VMUT_RS00025 or VMUT_RS04020 or VMUT_RS07955 or MetaCyc_GHEG_1359_MONOMER.
- pyruvate + L-glutamate <=> 2-oxoglutarate + L-alanine zwitterion in the intracellular. L-Alanine:2-oxoglutarate aminotransferase (EC 2.6.1.2), encoded by VMUT_RS00025 or VMUT_RS04020 or VMUT_RS07955.
- H(+) + oxaloacetate + phosphate <=> CO(2) + H2O + phosphoenolpyruvate in the intracellular. phosphate:oxaloacetate carboxy-lyase (adding phosphate;phosphoenolpyruvate-forming) (EC 4.1.1.31), encoded by VMUT_RS08190.
- CO(2) + pyruvate + NADPH <=> NADP(+) + (S)-malate in the intracellular. (S)-Malate:NADP+ oxidoreductase(oxaloacetate-decarboxylating) (EC 1.1.1.38, 1.1.1.39, 1.1.1.40, 4.1.1.3), encoded by MetaCyc_GHEG_208_MONOMER or MetaCyc_GHEG_1817_MONOMER.
- pyruvate + ATP + phosphate <=> H(+) + diphosphate(3-) + AMP + phosphoenolpyruvate in the intracellular. ATP:pyruvate,phosphate phosphotransferase (EC 2.7.9.1), encoded by ppdK or MetaCyc_GHEG_1346_MONOMER.
- D-erythrose 4-phosphate(2-) + glycerone phosphate <=> sedoheptulose 1,7-bisphosphate(4-) in the intracellular. Sedoheptulose 1,7-bisphosphate D-glyceraldehyde-3-phosphate-lyase (EC 4.1.2.-, 4.1.2.13), encoded by VMUT_RS06540 or fbp.
- 3-phosphonato-D-glyceroyl phosphate(4-) + ADP <=> 3-phospho-D-glycerate + ATP in the intracellular. ATP:3-phospho-D-glycerate 1-phosphotransferase (EC 2.7.2.3), encoded by VMUT_RS02050 or MetaCyc_GHEG_400_MONOMER.

Genes: VMUT_RS06540, fbp, MetaCyc_GHEG_1291_MONOMER, MetaCyc_GHEG_2368_MONOMER, tpiA, MetaCyc_GHEG_2131_MONOMER, VMUT_RS06545, VMUT_RS02050, MetaCyc_GHEG_400_MONOMER, VMUT_RS02045, MetaCyc_GHEG_399_MONOMER, VMUT_RS01070, VMUT_RS12495, MetaCyc_GHEG_1454_MONOMER, rpiA, MetaCyc_GHEG_797_MONOMER, VMUT_RS00025, VMUT_RS04020, VMUT_RS07955, MetaCyc_GHEG_1359_MONOMER, ppdK, MetaCyc_GHEG_1346_MONOMER, VMUT_RS09190, MetaCyc_GHEG_208_MONOMER, MetaCyc_GHEG_1817_MONOMER, VMUT_RS08190